GCA_040096145.1 (dienerlab/2026_strain_course): lipid IVA biosynthesis (Vibrio cholerae serogroup O1 El Tor)
Organism: an organism or community that the file does not name
6 reactions and 6 genes.

- UDP-N-acetylglucosamine + HMA -> UDP-3-O-(beta-hydroxymyristoyl)-N-acetylglucosamine + ACP in the cytosol. (R)-3-Hydroxytetradecanoly-[acyl-carrier-protein]:UDP-N-acetyl-glucosamine 3-O-(3-hydroxytetradecanoyl)transferase (EC 2.3.1.129), encoded by JBBMFH010000023_1_53.
- H2O + UDP-3-O-(beta-hydroxymyristoyl)-N-acetylglucosamine <-> Acetate + UDP-3-O-(beta-hydroxymyristoyl)-D-glucosamine in the cytosol. UDP-3-O-[(3R)-3-hydroxymyristoyl]-N-acetylglucosamine amidohydrolase (EC 3.5.1.108), encoded by JBBMFH010000011_1_91.
- UDP-3-O-(beta-hydroxymyristoyl)-D-glucosamine + HMA -> H+ + UDP-2,3-bis(3-hydroxytetradecanoyl)glucosamine + ACP in the cytosol. (3R)-3-hydroxymyristoyl-[acyl-carrier protein]:UDP-3-O-[(3R)-3-hydroxymyristoyl]-alpha-D-glucosamine N-acetyltransferase (EC 2.3.1.191), encoded by JBBMFH010000023_1_51.
- H2O + UDP-2,3-bis(3-hydroxytetradecanoyl)glucosamine -> 2 H+ + UMP + Lipid X in the cytosol. UDP-2,3-bis[(3R)-3-hydroxymyristoyl]-alpha-D-glucosamine 2,3-bis[(3R)-3-hydroxymyristoyl]-beta-D-glucosaminyl 1-phosphate phosphohydrolase (EC 3.6.1.54), encoded by JBBMFH010000006_1_115.
- UDP-2,3-bis(3-hydroxytetradecanoyl)glucosamine + Lipid X <-> UDP + Lipid A disaccharide in the cytosol. UDP-2,3-bis(3-hydroxytetradecanoyl)glucosamine:2,3-bis-(3-hydroxytetradecanoyl)-alpha-D-glucosaminyl-1-phosphate 2,3-bis(3-hydroxytetradecanoyl)-glucosaminyltransferase (EC 2.4.1.182), encoded by JBBMFH010000023_1_54.
- ATP + Lipid A disaccharide -> H+ + ADP + Lipid IV(A) in the cytosol. ATP:2,3,2',3'-tetrakis(3-hydroxytetradecanoyl)-D-glucosaminyl-beta-D-1,6-glucosaminyl-alpha-phosphate 4-O'-phosphotransferase (EC 2.7.1.130), encoded by JBBMFH010000002_1_17.